AGORA2 Enterococcus faecalis YI6 1, a genome-scale metabolic model of Enterococcus faecalis YI6 1: subsystems with one or two reactions

Benzoate degradation
- 2-Hydroxymuconate <=> 4-Oxalocrotonate in the cytosol. 4-oxalocrotonate tautomerase (EC 5.3.2.6), encoded by UMS_RS05285.

Aminobenzoate degradation
- 4-nitrophenyl phosphate(2-) + H2O => H+ + phosphate + 4-Hydroxynitrobenzene, p-Nitrophenol in the cytosol. 4-Nitrophenyl phosphate phosphohydrolase (EC 3.1.3.1, 3.1.3.2, 3.1.3.41), encoded by UMS_RS16800.

Ascorbate and aldarate metabolism
- L-ascorbate-6-phosphate + H2O => 3-keto-L-gulonate-6-phosphate + H+ in the cytosol. L-ascorbate 6-phosphate lactonase (EC 3.1.1.-), encoded by UMS_RS09110.

Beta-alanine metabolism
- L-aspartate + H+ => beta-alanine + CO2 in the cytosol. Aspartate 1-Decarboxylase (EC 4.1.1.11, 4.1.1.15), encoded by 1158667.3.1710.peg.

Biotin metabolism
- Holocarboxylase (biotin covalent bound to Lys residue of apoC) + ATP + Bicarbonate => ADP + Carboxybiotin-carboxyl-carrier protein + H+ + phosphate in the cytosol. biotin-carboxyl-carrier-protein:carbon-dioxide ligase (ADP-forming), encoded by UMS_RS05190 and UMS_RS05200 and unknown gene and UMS_RS17965.

Nucleotide sugar metabolism
- dTTP + D-Glucose 1-phosphate + H+ => dTDP-glucose(2-) + Diphosphate in the cytosol. Glucose-1-Phosphate Thymidylyltransferase (EC 2.7.7.24), encoded by UMS_RS13200.
- dTDP-glucose(2-) => dTDP-4-dehydro-6-deoxy-alpha-D-glucose(2-) + H2O in the cytosol. DTDPglucose 4, 6-Dehydratase (EC 4.2.1.46), encoded by UMS_RS13190.

Heparan sulfate degradation
- H2O + Lactulose => D-Fructose + D-Galactose in the cytosol. B-galactosidase (Lactulose), encoded by 1158667.3.1704_15.peg or 1158667.3.795_15.peg.

tRNA Charging
- L-Glutamyl-tRNA(Glu) + H+ + NADPH => L-Glutamate 1-semialdehyde + NADP+ + tRNA (Glu) in the cytosol. glutamyl-tRNA reductase (EC 1.2.1.70), no gene assigned.
- ATP + L-glutamate + tRNA (Glu) => AMP + L-Glutamyl-tRNA(Glu) + Diphosphate in the cytosol. Glutamyl-tRNA synthetase (EC 6.1.1.17), encoded by UMS_RS04020.

Tetrahydrobiopterin metabolism
- GTP + H2O => 7,8-dihydroneopterin 3-triphosphate(4-) + Formate + H+ in the cytosol. GTP Cyclohydrolase I (EC 3.5.4.16), encoded by 1158667.3.2868_1.peg.

Miscellaneous
- CO2 + H2O <=> H+ + Bicarbonate in the cytosol. Carboxylic Acid Dissociation (EC 4.2.1.1), no gene assigned.

Selenoamino acid metabolism
- H2O + selenomethionine <=> 2-Oxobutanoate + Methaneselenol + Ammonium in the cytosol. Cystathionine Gamma-Lyase (EC 4.4.1.1), encoded by 1158667.3.2485.peg.
- ATP + H2O + Selenide => AMP + phosphate + Selenophosphate in the cytosol. Selenophosphate Synthase (EC 2.7.9.3), encoded by UMS_RS06610.

Biosynthesis of siderophore group nonribosomal peptides
- H2O + Isochorismate => 2,3-Dihydro-2,3-dihydroxybenzoate + Pyruvate in the cytosol. isochorismatase (EC 3.3.2.1), encoded by UMS_RS17340.

Unassigned
- H+ + Oxaloacetate => CO2 + Pyruvate in the cytosol. Oxaloacetate Decarboxylase (EC 1.1.1.38, 1.1.1.40, 4.1.1.-, 4.1.1.3), encoded by UMS_RS03735 or UMS_RS03775 or UMS_RS03770 or UMS_RS03730.
- ATP + D-glycerate => 3-Phospho-D-glycerate + ADP + H+ in the cytosol. ATP:(R)-Glycerate 3-Phosphotransferase Ec:2.7.1.31, encoded by UMS_RS06230.

Oxidative phosphorylation
- H2O + Diphosphate => H+ + 2 phosphate in the cytosol. Inorganic Diphosphatase (EC 3.6.1.1), encoded by UMS_RS11125.

Lipoate metabolism
- ATP + Lipoate <=> lipoyl-AMP(1-) + Diphosphate in the cytosol. RE1944 (EC 2.3.1.65), encoded by UMS_RS14500 or UMS_RS05580.

Lipopolysaccharide biosynthesis
- dTDP-4-dehydro-6-deoxy-L-mannose(2-) + H+ + NADPH <=> dTDP-L-rhamnose + NADP+ in the cytosol. dTDP-4-dehydrorhamnose reductase, reversible (EC 1.1.1.133), encoded by UMS_RS13185.

Others
- H2O + Peptide-L-methionine + Oxidized thioredoxin <=> Peptide-L-methionine (R)-S-oxide + Reduced thioredoxin in the cytosol. Peptide-methionine thioredoxin-disulfide S-oxidoreductase, encoded by UMS_RS17635.

Sulfur metabolism
- H+ + NADPH + Oxidized thioredoxin <=> NADP+ + Reduced thioredoxin in the cytosol. Thioredoxin reductase (EC 1.8.1.9), encoded by UMS_RS10105 or UMS_RS16530.